One subsystem of AGORA2 Streptococcus anginosus ERR2221320, a genome-scale metabolic model of Streptococcus anginosus ERR2221320, version 2.01: 11 reactions and 6 genes.

1. 2-Acetolactate pyruvate-lyase (carboxylating), EC 2.2.1.6
   (S)-2-Acetolactate + Thiamine diphosphate <=> Hydroxy ethyl Thiamin diphosphate + Pyruvate  (cytosol)
   Genes: ERR2221320.contigs.RAST.CDS.724

2. pyruvatethiamin diphosphate acetaldehydetransferase, EC 2.2.1.6
   H+ + Pyruvate + Thiamine diphosphate => CO2 + Hydroxy ethyl Thiamin diphosphate  (cytosol)
   Genes: ERR2221320.contigs.RAST.CDS.724

3. acyl-CoA dehydrogenase (Isobutiryl-CoA), EC 1.3.8.1
   2 isobutyryl-CoA(4-) + O2 => 2 2-Methylprop-2-enoyl-CoA + 2 H2O  (cytosol)
   Genes: ERR2221320.contigs.RAST.CDS.596

4. Isoleucine Transaminase, EC 2.6.1.42
   2-Oxoglutarate + L-isoleucine <=> 3-methyl-2-oxopentanoate + L-glutamate  (cytosol)
   Genes: ERR2221320.contigs.RAST.CDS.580

5. 2-oxoisovalerate dehydrogenase (acylating; 3-methyl-2-oxopentanoate), EC 1.2.1.25
   3-methyl-2-oxopentanoate + CoA + NAD+ => 2-methylbutanoyl-CoA(4-) + CO2 + NADH  (cytosol)

6. (S)-2-methylbutanoyl-CoA:oxygen 2,3-oxidoreductase, EC 1.3.8.1
   2 2-methylbutanoyl-CoA(4-) + O2 => 2 2-methylcrotonoyl-CoA(4-) + 2 H2O  (cytosol)
   Genes: ERR2221320.contigs.RAST.CDS.596

7. Leucine Transaminase, EC 2.6.1.42, 2.6.1.6, 2.6.1.67
   2-Oxoglutarate + L-leucine <=> 4-methyl-2-oxopentanoate + L-glutamate  (cytosol)
   Genes: ERR2221320.contigs.RAST.CDS.580

8. 2-oxoisovalerate dehydrogenase (acylating; 4-methyl-2-oxopentaoate), EC 1.2.1.25
   4-methyl-2-oxopentanoate + CoA + NAD+ <=> CO2 + Isovaleryl-CoA + NADH  (cytosol)

9. Valine Transaminase, EC 2.6.1.42, 2.6.1.6
   2-Oxoglutarate + L-valine <=> 3-methyl-2-oxobutanoate + L-glutamate  (cytosol)
   Genes: ERR2221320.contigs.RAST.CDS.580

10. 2-Methylacetyl-CoA thiolase, EC 2.3.1.16
   2-methylacetoacetyl-CoA(4-) + CoA => Acetyl-CoA + Propanoyl-CoA  (cytosol)
   Genes: ERR2221320.contigs.RAST.CDS.591

11. 3-oxoacid CoA-transferase (Succinyl-CoA: acetoacetate), EC 2.8.3.5
   Acetoacetate + Succinyl-CoA <=> Acetoacetyl-CoA + Succinate  (cytosol)
   Genes: ERR2221320.contigs.RAST.CDS.593 and ERR2221320.contigs.RAST.CDS.594

Genes: ERR2221320.contigs.RAST.CDS.724, ERR2221320.contigs.RAST.CDS.596, ERR2221320.contigs.RAST.CDS.580, ERR2221320.contigs.RAST.CDS.591, ERR2221320.contigs.RAST.CDS.593, ERR2221320.contigs.RAST.CDS.594

Subsystem: Valine, leucine, and isoleucine metabolism